# Cardiolipin Biosynthesis CL(8:0/i-12:0/i-12:0/20:0) (PW380845)

Organism: Homo sapiens
Category: Metabolic

## Summary
Cardiolipin (CL) is an important component of the inner mitochondrial membrane where it constitutes about 20% of the total lipid composition. It is essential for the optimal function of numerous enzymes that are involved in mitochondrial energy metabolism (Wikipedia). Cardiolipin biosynthesis occurs mainly in the mitochondria, but there also exists an alternative synthesis route for CDP-diacylglycerol that takes place in the endoplasmic reticulum. This second route may supplement this pathway. All membrane-localized enzymes are coloured dark green in the image. First, dihydroxyacetone phosphate (or glycerone phosphate) from glycolysis is used by the cytosolic enzyme glycerol-3-phosphate dehydrogenase [NAD(+)] to synthesize sn-glycerol 3-phosphate. Second, the mitochondrial outer membrane enzyme glycerol-3-phosphate acyltransferase esterifies an acyl-group to the sn-1 position of sn-glycerol 3-phosphate to form 1-acyl-sn-glycerol 3-phosphate (lysophosphatidic acid or LPA). Third, the enzyme 1-acyl-sn-glycerol-3-phosphate acyltransferase converts LPA into phosphatidic acid (PA or 1,2-diacyl-sn-glycerol 3-phosphate) by esterifying an acyl-group to the sn-2 position of the glycerol backbone. PA is then transferred to the inner mitochondrial membrane to continue cardiolipin synthesis. Fourth, magnesium-dependent phosphatidate cytidylyltransferase catalyzes the conversion of PA into CDP-diacylglycerol. Fifth, CDP-diacylglycerol--glycerol-3-phosphate 3-phosphatidyltransferase synthesizes phosphatidylglycerophosphate (PGP). Sixth, phosphatidylglycerophosphatase and protein-tyrosine phosphatase dephosphorylates PGP to form phosphatidylglycerol (PG). Last, cardiolipin synthase catalyzes the synthesis of cardiolipin by transferring a phosphatidyl group from a second CDP-diacylglycerol to PG. It requires a divalent metal cation cofactor.

## Reactions among these elements
1. Dihydroxyacetone phosphate + NADH => Glycerol 3-phosphate + NAD; catalyst: Glycerol-3-phosphate dehydrogenase [NAD(+)], cytoplasmic (GPD1)
2. Octanoyl-CoA + Glycerol 3-phosphate => Coenzyme A + LysoPA(8:0/0:0); catalyst: Glycerol-3-phosphate acyltransferase (GPAM)
3. LysoPA(8:0/0:0) + Isododecanoyl-CoA => Coenzyme A + PA(8:0/i-12:0); catalyst: 1-Acyl-sn-glycerol-3-phosphate acyltransferase epsilon

## Proteins
Glycerol-3-phosphate dehydrogenase [NAD(+)], cytoplasmic (GPD1, P21695); 1-Acyl-sn-glycerol-3-phosphate acyltransferase epsilon (AGPAT5, Q9NUQ2); Phosphatidate cytidylyltransferase 2 (CDS2, O95674); CDP-diacylglycerol--glycerol-3-phosphate 3-phosphatidyltransferase, mitochondrial (PGS1, Q32NB8); Phosphatidylglycerophosphatase and protein-tyrosine phosphatase 1 (PTPMT1, Q8WUK0); Cardiolipin synthase (CRLS1, Q9UJA2); Glycerol-3-phosphate acyltransferase

## Genes in the diagram
GPAM

## Metabolites
Coenzyme A; Cytidine monophosphate; Cytidine triphosphate; Dihydroxyacetone phosphate; Glycerol 3-phosphate; Hydrogen Ion; Isododecanoyl-CoA; LysoPA(8:0/0:0); NAD; NADH; Octanoyl-CoA; PA(8:0/i-12:0); PG(16:0/16:0); Phosphate; Pyrophosphate; Water

## References
PMID 16678169, PMID 21173190, PMID 22409430, PMID 16460752